RNA polymerase - Kosakonia sp. SMBL-WEM22
KEGG pathway kob03020
Organism: Kosakonia sp. SMBL-WEM22 (Prokaryotes > Bacteria > Enterobacteria > Kosakonia)
Derived from the reference map by orthology, which does not show that the pathway is active here.
Class: Genetic Information Processing > Transcription

[Genes]
rpoB (HF650_23040): DNA-directed RNA polymerase subunit beta [K03043; EC 2.7.7.6]
rpoC (HF650_23035): DNA-directed RNA polymerase subunit beta' [K03046; EC 2.7.7.6]
rpoA (HF650_21655): DNA-directed RNA polymerase subunit alpha [K03040; EC 2.7.7.6]
rpoZ (HF650_00330): DNA-directed RNA polymerase subunit omega [K03060; EC 2.7.7.6]
